A KEGG organism pathway
Organism: Escherichia coli O8 IAI1 (commensal) (Prokaryotes > Bacteria > Enterobacteria > Escherichia)
Derived from the reference map by orthology, which does not show that the pathway is active here.

Reaction sequence 1
1. D-Glucose 1-phosphate => dTDP-glucose. dTTP + D-Glucose 1-phosphate <=> Diphosphate + dTDP-glucose (R02328, EC 2.7.7.24). Catalysed by glucose-1-phosphate thymidylyltransferase: rffH (ECIAI1_3976).
2. dTDP-glucose => dTDP-4-oxo-6-deoxy-D-glucose. dTDP-glucose <=> dTDP-4-oxo-6-deoxy-D-glucose + H2O (R06513, EC 4.2.1.46). Catalysed by dTDP-glucose 4,6-dehydratase: rffG (ECIAI1_3975).
3. dTDP-4-oxo-6-deoxy-D-glucose => dTDP-4-amino-4,6-dideoxy-D-galactose. dTDP-4-amino-4,6-dideoxy-D-galactose + 2-Oxoglutarate <=> dTDP-4-oxo-6-deoxy-D-glucose + L-Glutamate (R04438, EC 2.6.1.59). Catalysed by dTDP-4-amino-4,6-dideoxygalactose transaminase: rffA (ECIAI1_3978).
4. dTDP-4-amino-4,6-dideoxy-D-galactose => dTDP-4-acetamido-4,6-dideoxy-alpha-D-galactose. Acetyl-CoA + dTDP-4-amino-4,6-dideoxy-D-galactose <=> CoA + dTDP-4-acetamido-4,6-dideoxy-alpha-D-galactose (R10142, EC 2.3.1.210). Catalysed by dTDP-4-amino-4,6-dideoxy-D-galactose acyltransferase: rffC (ECIAI1_3977).

Reaction sequence 2
1. GDP-mannose => GDP-4-dehydro-6-deoxy-D-mannose. GDP-mannose <=> GDP-4-dehydro-6-deoxy-D-mannose + H2O (R00888, EC 4.2.1.47). Catalysed by GDPmannose 4,6-dehydratase: gmd (ECIAI1_2128).
2. GDP-4-dehydro-6-deoxy-D-mannose => GDP-L-fucose. GDP-L-fucose + NADP+ <=> GDP-4-dehydro-6-deoxy-D-mannose + NADPH + H+ (R05692, EC 1.1.1.271). Catalysed by GDP-L-fucose synthase: fcl (ECIAI1_2127).

Reaction sequence 3
1. UDP-N-acetyl-alpha-D-glucosamine <=> UDP-N-acetyl-D-mannosamine (R00420, EC 5.1.3.14). Catalysed by UDP-N-acetylglucosamine 2-epimerase (non-hydrolysing): rffE (ECIAI1_3973).
2. UDP-N-acetyl-D-mannosamine => UDP-N-acetyl-D-mannosaminouronate. UDP-N-acetyl-D-mannosamine + 2 NAD+ + H2O <=> UDP-N-acetyl-D-mannosaminouronate + 2 NADH + 2 H+ (R03317, EC 1.1.1.336). Catalysed by UDP-N-acetyl-D-mannosaminuronic acid dehydrogenase: rffD (ECIAI1_3974).

Further reactions
- UDP-glucose => UDP-glucuronate. UDP-glucose + H2O + 2 NAD+ <=> UDP-glucuronate + 2 NADH + 2 H+ (R00286, EC 1.1.1.22). Catalysed by UDPglucose 6-dehydrogenase: ugd (ECIAI1_2108).
- D-Mannose 1-phosphate <=> GDP-mannose. GTP + D-Mannose 1-phosphate <=> Diphosphate + GDP-mannose (R00885, EC 2.7.7.13). Catalysed by mannose-1-phosphate guanylyltransferase: cpsB (ECIAI1_2124), cpsB (ECIAI1_2104).
- D-Glucose 1-phosphate <=> UDP-glucose. UTP + D-Glucose 1-phosphate <=> Diphosphate + UDP-glucose (R00289, EC 2.7.7.9). Catalysed by UTP--glucose-1-phosphate uridylyltransferase: galU (ECIAI1_1256), galF (ECIAI1_2116).
- N-Acetyl-alpha-D-glucosamine 1-phosphate => UDP-N-acetyl-alpha-D-glucosamine. UTP + N-Acetyl-alpha-D-glucosamine 1-phosphate <=> Diphosphate + UDP-N-acetyl-alpha-D-glucosamine (R00416, EC 2.7.7.23). Catalysed by bifunctional UDP-N-acetylglucosamine pyrophosphorylase / glucosamine-1-phosphate N-acetyltransferase: glmU (ECIAI1_3914).

Other genes on the map
- galE (ECIAI1_0727): UDP-galactose-4-epimerase [K01784; EC 5.1.3.2]
- ECIAI1_2111: putative UDP-glucose 4-epimerase [K01784; EC 5.1.3.2]
- manA (ECIAI1_1664): mannose-6-phosphate isomerase [K01809; EC 5.3.1.8]
- cpsG (ECIAI1_2123): phosphomannomutase [K01840; EC 5.4.2.8]
- cpsG (ECIAI1_2103): Phosphomannomutase (PMM) [K01840; EC 5.4.2.8]

This pathway is O-Antigen nucleotide sugar biosynthesis - Escherichia coli O8 IAI1 (commensal).
KEGG pathway ecr00541
Class: Metabolism > Glycan biosynthesis and metabolism

Modules complete in this genome
- CMP-KDO biosynthesis, ribulose-5P => CMP-KDO (M00063)
- ADP-LDmanHep biosynthesis, sedoheptulose-7P => ADP-LDmanHep (M00064)
- Und-P-alpha-L-Ara4N biosynthesis, UDP-Glc => UDP-L-Ara4FN => Und-P-alpha-L-Ara4N (M00761)
- GDP-L-Fuc biosynthesis, GDP-Man => GDP-L-Fuc (M01016)
- UDP-ManNAcA biosynthesis, UDP-GlcNAc => UDP-ManNAcA (M01014)
- dTDP-D-Fuc4NAc biosynthesis, Glc-1P => dTDP-D-Fuc4NAc (M01025)
